One subsystem of MAGs_co_7478 (ParkinsonLab/ChickenGIT_modeling), a genome-scale metabolic model of an organism or community that the file does not name: 21 reactions and 4 genes.

1. sucrose glucohydrolase, EC 3.2.1.20
   H2O + Sucrose → D-Glucose + D-Fructose  (cytosol)
   Genes: MAGs_co_7478_fna196_19_1680

2. Amylomaltase (maltotriose), EC 2.4.1.25, 2.4.1.3
   Maltose + Amylotriose ⇌ D-Glucose + Maltotetraose  (cytosol)
   Genes: MAGs_co_7478_fna268_1256_168

3. Amylomaltase (maltotetraose), EC 2.4.1.25, 2.4.1.3
   Maltose + Maltotetraose ⇌ D-Glucose + Maltopentaose  (cytosol)
   Genes: MAGs_co_7478_fna268_1256_168

4. Amylomaltase (maltopentaose), EC 2.4.1.25, 2.4.1.3
   Maltose + Maltopentaose ⇌ D-Glucose + Maltohexaose  (cytosol)
   Genes: MAGs_co_7478_fna268_1256_168

5. Amylomaltase (maltohexaose), EC 2.4.1.25, 2.4.1.3
   Maltose + Maltohexaose ⇌ D-Glucose + Maltoheptaose  (cytosol)
   Genes: MAGs_co_7478_fna268_1256_168

6. D-Ribose 1,5-phosphomutase, EC 5.4.2.2, 2.7.5.1
   Ribose 1-phosphate ⇌ ribose-5-phosphate  (cytosol)
   Genes: MAGs_co_7478_fna15_1874_3337

7. alpha-D-Hexose 1-phosphate 1,6-phosphomutase, EC 5.4.2.2, 2.7.5.1
   alpha-D-Hexose 1-phosphate ⇌ alpha-D-Hexose 6-phosphate  (cytosol)
   Genes: MAGs_co_7478_fna15_1874_3337

8. Maltodextrin glucosidase (maltotriose), EC 3.2.1.20
   H2O + Amylotriose → Maltose + D-Glucose  (cytosol)
   Genes: MAGs_co_7478_fna196_19_1680

9. maltose glucohydrolase, EC 3.2.1.20
   H2O + Maltose → 2 D-Glucose  (cytosol)
   Genes: MAGs_co_7478_fna196_19_1680

10. 1,4-alpha-D-Glucan:orthophosphate alpha-D-glucosyltransferase, EC 2.4.1.1
   Phosphate + Starch → Glucose-1-phosphate + Amylose  (cytosol)
   Genes: MAGs_co_7478_fna61_4478_2085

11. alpha-D-Glucose 1-phosphate 1,6-phosphomutase, EC 5.4.2.2, 2.7.5.1
   Glucose-1-phosphate ⇌ D-glucose-6-phosphate  (cytosol)
   Genes: MAGs_co_7478_fna15_1874_3337

12. glycogen phosphorylase, EC 2.4.1.1
   Phosphate + branching glycogen ⇌ Glucose-1-phosphate + glycogen(n-1)branch  (cytosol)
   Genes: MAGs_co_7478_fna61_4478_2085

13. alpha-D-glucose 1,6-phosphomutase, EC 5.4.2.2, 2.7.5.1
   Glucose-1-phosphate ⇌ beta-D-Glucose 6-phosphate  (cytosol)
   Genes: MAGs_co_7478_fna15_1874_3337

14. Maltodextrin glucosidase (dextrin), EC 3.2.1.20
   5 H2O + Dextrin → 6 D-Glucose  (cytosol)
   Genes: MAGs_co_7478_fna196_19_1680

15. maltose glucohydrolase, EC 3.2.1.20
   H2O + alpha-Maltose → 2 ALPHA-D-GLUCOSE  (cytosol)
   Genes: MAGs_co_7478_fna196_19_1680

16. maltose glucohydrolase, EC 3.2.1.20
   H2O + beta-Maltose → 2 ALPHA-D-GLUCOSE  (cytosol)
   Genes: MAGs_co_7478_fna196_19_1680

17. sucrose glucohydrolase, EC 3.2.1.20
   H2O + Sucrose → beta-D-Glucose + D-Fructose  (cytosol)
   Genes: MAGs_co_7478_fna196_19_1680

18. sucrose glucohydrolase, EC 3.2.1.20
   H2O + Sucrose → D-Fructose + ALPHA-D-GLUCOSE  (cytosol)
   Genes: MAGs_co_7478_fna196_19_1680

19. D-Ribose 1,5-phosphomutase, EC 5.4.2.2, 2.7.5.1
   Ribose 1-phosphate ⇌ alpha-D-Ribose 5-phosphate  (cytosol)
   Genes: MAGs_co_7478_fna15_1874_3337

20. R06185, EC 2.4.1.1
   Phosphate + Dextrin → Glucose-1-phosphate + Amylose  (cytosol)
   Genes: MAGs_co_7478_fna61_4478_2085

21. maltodextrin glucosidase, EC 3.2.1.20
   3 H2O + Maltodextrin → 4 D-Glucose  (cytosol)
   Genes: MAGs_co_7478_fna196_19_1680

Genes: MAGs_co_7478_fna196_19_1680, MAGs_co_7478_fna15_1874_3337, MAGs_co_7478_fna61_4478_2085, MAGs_co_7478_fna268_1256_168

Subsystem: glycogen degradation I